Polyketide sugar unit biosynthesis in Mycobacterium indicus pranii MTCC 9506
Subsystem of Path2Models BMID000000142069, a genome-scale metabolic model of Mycobacterium indicus pranii MTCC 9506. It holds 4 reactions and 6 genes.
The model assigns no subsystems; reactions are grouped by the KEGG pathway of their KEGG reaction, so a group may be only a fragment of its pathway. Arrows are two-way because the pipeline did not curate directions.

1. dTDP-6-deoxy-L-talose:NADP+ 4-oxidoreductase (MNXR19172_i), EC 1.1.1.133, 1.1.1.134
   H(+) + dTDP-4-dehydro-6-deoxy-L-mannose(2-) + NADPH <-> NADP(+) + dTDP-6-deoxy-beta-L-mannose  (intracellular)
   Genes: MIP_06156
   KEGG R02776, R02777

2. dTDP-4-dehydro-6-deoxy-D-glucose 3,5-epimerase (MNXR20325_i), EC 5.1.3.13
   dTDP-4-dehydro-6-deoxy-L-mannose(2-) <-> dTDP-4-dehydro-6-deoxy-alpha-D-glucose  (intracellular)
   Genes: MIP_01675 or MIP_06456
   KEGG R06514

3. dTDPglucose 4,6-hydro-lyase (MNXR5009_i), EC 4.2.1.46
   H2O + dTDP-4-dehydro-6-deoxy-alpha-D-glucose <-> dTDP-alpha-D-glucose  (intracellular)
   Genes: MIP_06455 or MIP_07036
   KEGG R06513

4. dTTP:alpha-D-glucose-1-phosphate thymidylyltransferase (MNXR31449_i), EC 2.7.7.24, 2.7.7.33
   H(+) + diphosphate(3-) + dTDP-alpha-D-glucose <-> H(+) + dTTP(3-) + alpha-D-glucose 1-phosphate(2-)  (intracellular)
   Genes: MIP_07147
   KEGG R02328